Methionine Metabolism in an organism or community that the file does not name
Subsystem of ModelinRefCondition_fprica (SystemsBioinformatics/cbmpy), a genome-scale metabolic model of an organism or community that the file does not name. It holds 5 reactions.
The model file names no subsystems; reactions are grouped by the subsystem or pathway that their identifiers have in BiGG, VMH, KEGG or MetaCyc, so a group may be only a fragment of its pathway.

- Acetyl-CoA + L-Homoserine -> CoA + O Acetyl L homoserine in the cytosol. homoserine O-trans-acetylase (EC 2.3.1.31), no gene assigned.
- H2O + S-Adenosyl-L-homocysteine -> Adenosine + L-Homocysteine in the cytosol. adenosylhomocysteinase (EC 3.3.1.1), no gene assigned.
- L-Homocysteine + 5-Methyltetrahydrofolate -> H+ + 5,6,7,8-Tetrahydrofolate + L-Methionine in the cytosol. methionine synthase irreversible (EC 2.1.1.13), no gene assigned.
- ATP + H2O + L-Methionine -> Diphosphate + Phosphate + S-Adenosyl-L-methionine in the cytosol. methionine adenosyltransferase (EC 2.5.1.6), no gene assigned.
- H2O + L-Cystathionine -> Pyruvate + L-Homocysteine + Ammonium in the cytosol. cystathionine b-lyase (EC 4.4.1.8), no gene assigned.